# Cardiolipin Biosynthesis CL(13:0/i-17:0/18:2(9Z,11Z)/i-21:0) (SMP0198271)

Organism: Homo sapiens
Category: Metabolic

## Reactions among these elements
1. Dihydroxyacetone phosphate + NADH => Glycerol 3-phosphate + NAD; catalysed by Glycerol-3-phosphate dehydrogenase [NAD(+)], cytoplasmic (GPD1)

## Proteins
Glycerol-3-phosphate dehydrogenase [NAD(+)], cytoplasmic (GPD1, P21695); 1-Acyl-sn-glycerol-3-phosphate acyltransferase epsilon (AGPAT5, Q9NUQ2); Phosphatidate cytidylyltransferase 2 (CDS2, O95674); CDP-diacylglycerol--glycerol-3-phosphate 3-phosphatidyltransferase, mitochondrial (PGS1, Q32NB8); Phosphatidylglycerophosphatase and protein-tyrosine phosphatase 1 (PTPMT1, Q8WUK0); Cardiolipin synthase (CRLS1, Q9UJA2); Glycerol-3-phosphate acyltransferase

## Genes in the diagram
GPAM

## Metabolites
CDP-DG(18:2(9Z,11Z)/i-21:0); Coenzyme A; Cytidine monophosphate; Cytidine triphosphate; Dihydroxyacetone phosphate; Glycerol 3-phosphate; Hydrogen Ion; Isoheptadecanoyl-CoA; NAD; NADH; PG(16:0/16:0); Phosphate; Pyrophosphate; Tridecanoyl-CoA; Water

## Summary
Cardiolipin (CL) is an important component of the inner mitochondrial membrane where it constitutes about 20% of the total lipid composition. It is essential for the optimal function of numerous enzymes that are involved in mitochondrial energy metabolism (Wikipedia). Cardiolipin biosynthesis occurs mainly in the mitochondria, but there also exists an alternative synthesis route for CDP-diacylglycerol that takes place in the endoplasmic reticulum. This second route may supplement this pathway. All membrane-localized enzymes are coloured dark green in the image. First, dihydroxyacetone phosphate (or glycerone phosphate) from glycolysis is used by the cytosolic enzyme glycerol-3-phosphate dehydrogenase [NAD(+)] to synthesize sn-glycerol 3-phosphate. Second, the mitochondrial outer membrane enzyme glycerol-3-phosphate acyltransferase esterifies an acyl-group to the sn-1 position of sn-glycerol 3-phosphate to form 1-acyl-sn-glycerol 3-phosphate (lysophosphatidic acid or LPA). Third, the enzyme 1-acyl-sn-glycerol-3-phosphate acyltransferase converts LPA into phosphatidic acid (PA or 1,2-diacyl-sn-glycerol 3-phosphate) by esterifying an acyl-group to the sn-2 position of the glycerol backbone. PA is then transferred to the inner mitochondrial membrane to continue cardiolipin synthesis. Fourth, magnesium-dependent phosphatidate cytidylyltransferase catalyzes the conversion of PA into CDP-diacylglycerol. Fifth, CDP-diacylglycerol--glycerol-3-phosphate 3-phosphatidyltransferase synthesizes phosphatidylglycerophosphate (PGP). Sixth, phosphatidylglycerophosphatase and protein-tyrosine phosphatase dephosphorylates PGP to form phosphatidylglycerol (PG). Last, cardiolipin synthase catalyzes the synthesis of cardiolipin by transferring a phosphatidyl group from a second CDP-diacylglycerol to PG. It requires a divalent metal cation cofactor.

## References
PMID 16678169, PMID 21173190, PMID 22409430, PMID 16460752, PMID 24549054, PMID 7772607, PMID 14702039, PMID 17974005